Path2Models BMID000000142539: Butanoate metabolism
Organism: Wolbachia endosymbiont of Onchocerca ochengi
3 reactions and 9 genes.
The model assigns no subsystems; reactions are grouped by the KEGG pathway of their KEGG reaction, so a group may be only a fragment of its pathway. Arrows are two-way because the pipeline did not curate directions.

- succinate(2-) + Ubiquinone ⇌ Ubiquinol + fumarate(2-) in the intracellular. Succinate:ubiquinone oxidoreductase (EC 1.3.5.1), encoded by wOo_05140 or wOo_05410 or wOo_10110 or wOo_10120.
- CoA + pyruvate ⇌ acetyl-CoA(4-) + formate in the intracellular. Acetyl-CoA:formate C-acetyltransferase (EC 1.97.1.4, 2.3.1.54), encoded by wOo_00040 or wOo_02910 or wOo_05880 or wOo_08670 or wOo_09510.
- H(+) + CO(2) + reduced ferredoxin + acetyl-CoA(4-) ⇌ CoA + oxidized ferredoxin + pyruvate in the intracellular. pyruvate:ferredoxin 2-oxidoreductase (CoA-acetylating) (EC 1.2.7.-, 1.2.7.1), encoded by wOo_00040 or wOo_02910 or wOo_05880 or wOo_08670 or wOo_09510.

Genes: wOo_00040, wOo_02910, wOo_05880, wOo_08670, wOo_09510, wOo_05140, wOo_05410, wOo_10110, wOo_10120